draftMeliloti (diCenzo-GC/Tn-Core): Pentose and glucuronate interconversions
Organism: an organism or community that the file does not name
20 reactions and 22 genes.
The model file names no subsystems; reactions are grouped by the subsystem or pathway that their identifiers have in BiGG, VMH, KEGG or MetaCyc, so a group may be only a fragment of its pathway.

1. Xylitol:NAD+ 2-oxidoreductase (D-xylulose-forming), EC 1.1.1.9
   NAD + Xylitol <=> H+ + NADH + D-Lyxulose  (cytosol)
   Genes: smc01992
   Note: PROTEIN_ASSOCIATION:smc01992

2. ATP:D-xylulose 5-phosphotransferase, EC 2.7.1.17
   ATP + D-Lyxulose <=> H+ + ADP + D-Xylulose5-phosphate  (cytosol)
   Genes: smc03164 or smc02334
   Note: PROTEIN_ASSOCIATION:(smc03164 or smc02334)

3. D xylose aldose ketose isomerase, EC 5.3.1.5
   Xylose <=> D-Lyxulose  (cytosol)
   Genes: smc03163 or smc02163
   Note: PROTEIN_ASSOCIATION:(smc03163 or smc02163)

4. ATP:D-glucuronate 1-phosphotransferase, EC 2.7.1.43
   ATP + Glucuronate <=> H+ + ADP + 1-Phospho-alpha-D-glucuronate  (cytosol)
   Genes: smc01503
   Note: PROTEIN_ASSOCIATION:smc01503

5. L Arabinose aldose ketose isomerase, EC 5.3.1.4
   L-Arabinose <=> L-Ribulose  (cytosol)
   Genes: smc04463
   Note: PROTEIN_ASSOCIATION:smc04463

6. UTP:alpha-D-glucose-1-phosphate uridylyltransferase, EC 2.7.7.9
   Glucose-1-phosphate + UTP <=> PPi + UDP-glucose  (cytosol)
   Genes: smb20960 or smc04023
   Note: PROTEIN_ASSOCIATION:(smb20960 or smc04023)

7. UDP glucose NAD plus 6 oxidoreductase, EC 1.1.1.22
   H2O + 2 NAD + UDP-glucose <=> 3 H+ + 2 NADH + UDPglucuronate  (cytosol)
   Genes: smc02641
   Note: PROTEIN_ASSOCIATION:smc02641

8. D Galacturonate aldose ketose isomerase, EC 5.3.1.12
   D-Galacturonate <=> D-Tagaturonate  (cytosol)
   Genes: smb21354
   Note: PROTEIN_ASSOCIATION:smb21354

9. D-Xylonate hydro-lyase, EC 4.2.1.82
   D-Xylonate => H2O + 2-Dehydro-3-deoxy-D-xylonate  (cytosol)
   Genes: sma0235 or sma0235
   Note: PROTEIN_ASSOCIATION:(sma0235 or sma0235)

10. 2,5-dioxopentanoate:NADP+ 5-oxidoreductase, EC 1.2.1.26, 1.2.1.3
   H2O + NADP + 2,5-Dioxopentanoate => 2 H+ + NADPH + 2-Oxoglutarate  (cytosol)
   Genes: smb20262
   Note: PROTEIN_ASSOCIATION:smb20262

11. ATP L xylulose 1 phosphotransferase, EC 2.7.1.5
   ATP + L-Lyxulose <=> H+ + ADP + L-Xylulose 1-phosphate  (cytosol)
   Genes: smb20489
   Note: PROTEIN_ASSOCIATION:smb20489

12. L xylulose 1 phosphate glycolaldehyde lyase glycerone phosphate forming, EC 4.1.2.19
   L-Xylulose 1-phosphate <=> Glycolaldehyde + Glycerone-phosphate  (cytosol)
   Genes: sma1084 or smc04146
   Note: PROTEIN_ASSOCIATION:(sma1084 or smc04146)

13. L-ribulose-5-phosphate 3-epimerase, EC 5.-.-.-, 5.1.3.1, 5.1.3.22
   L-ribulose-5-phosphate <=> L-Xylulose 5-phosphate  (cytosol)
   Genes: smc03798
   Note: PROTEIN_ASSOCIATION:smc03798

14. D altronate hydro lyase 2 dehydro 3 deoxy D gluconate forming, EC 4.2.1.7
   D-Altronate => H2O + 2-keto-3-deoxygluconate  (cytosol)
   Genes: smc02776
   Note: PROTEIN_ASSOCIATION:smc02776

15. 2-Dehydro-3-deoxy-D-gluconate:NAD+ 5-oxidoreductase, EC 1.1.1.125, 1.1.1.127
   NAD + 2-keto-3-deoxygluconate <=> H+ + NADH + 2,5-Diketo-3-deoxy-D-gluconate  (cytosol)
   Genes: smb21348
   Note: PROTEIN_ASSOCIATION:smb21348

16. D-Mannonate:NAD+ 5-oxidoreductase, EC 1.1.1.57
   NAD + D-Mannonate <=> H+ + NADH + D-Fructuronate  (cytosol)
   Genes: smb20749
   Note: PROTEIN_ASSOCIATION:smb20749

17. D glucuronate aldose ketose isomerase, EC 5.3.1.12
   Glucuronate <=> D-Fructuronate  (cytosol)
   Genes: smb21354
   Note: PROTEIN_ASSOCIATION:smb21354

18. D-mannonate hydro-lyase, EC 4.2.1.8
   D-Mannonate => H2O + 2-keto-3-deoxygluconate  (cytosol)
   Genes: smc00503
   Note: PROTEIN_ASSOCIATION:smc00503

19. Ribitol:NAD+ 2-oxidoreductase, EC 1.1.1.56
   NAD + Ribitol <=> H+ + NADH + D-Ribulose  (cytosol)
   Genes: smc01500 or smc01500
   Note: PROTEIN_ASSOCIATION:(smc01500 or smc01500)

20. ATP:D-ribulose 5-phosphotransferase, EC 2.7.1.16, 2.7.1.47
   ATP + D-Ribulose <=> H+ + ADP + D-Ribulose5-phosphate  (cytosol)
   Genes: smc01503
   Note: PROTEIN_ASSOCIATION:smc01503

Genes: smc01992, smc02641, smc03164, smc02334, smc01503, smc04463, smc03163, smc02163, smb20960, smc04023, smb21348, smb21354, sma0235, smb20262, smb20489, smc03798, smc02776, smb20749, smc00503, smc01500, sma1084, smc04146